Synthesis and degradation of ketone bodies in Bordetella pertussis (strain Tohama I / ATCC BAA-589 / NCTC 13251)
Subsystem of Path2Models BMID000000141428, a genome-scale metabolic model of Bordetella pertussis (strain Tohama I / ATCC BAA-589 / NCTC 13251). It holds 4 reactions and 15 genes.
The model assigns no subsystems; reactions are grouped by the KEGG pathway of their KEGG reaction, so a group may be only a fragment of its pathway. Arrows are two-way because the pipeline did not curate directions.

reaction | equation | compartment | EC | gene rule | PMID
MNXR943_i: (R)-3-Hydroxybutanoate:NAD+ oxidoreductase | (R)-3-hydroxybutanoate + NAD(+) ⇌ H(+) + NADH(2-) + acetoacetate | intracellular | 1.1.1.30 | BP0229 or BP2454 or MetaCyc_BP0229_MONOMER | -
MNXR2984_i: (S)-3-hydroxy-3-methylglutaryl-CoA acetoacetate-lyase (acetyl-CoA-forming) | acetoacetate + acetyl-CoA(4-) ⇌ (3S)-3-hydroxy-3-methylglutaryl-CoA(5-) | intracellular | 4.1.3.4 | BP0556 or BP3695 or MetaCyc_BP3847_MONOMER or MetaCyc_BP0556_MONOMER or MetaCyc_BP3695_MONOMER | -
MNXR3946_i: succinyl-CoA:acetoacetate CoA-transferase | acetoacetate + succinyl-CoA(5-) ⇌ acetoacetyl-CoA(4-) + succinate(2-) | intracellular | 2.8.3.5 | BP2400 | -
MNXR341_i: Acetyl-CoA:acetyl-CoA C-acetyltransferase | CoA + acetoacetyl-CoA(4-) ⇌ 2 acetyl-CoA(4-) | intracellular | 2.3.1.16, 2.3.1.9 | BP0332 or BP0422 or BP0447 or BP0668 or BP2059 or BP2099 | -